Exchange and demand reactions in Rickettsia conorii str. Malish 7
Subsystem of 272944.4 (emmamglass/ProbioticsAndWomensHealth), a genome-scale metabolic model of Rickettsia conorii str. Malish 7. It holds 54 reactions.

Boundary reactions, extracellular, both ways: D-Fructose; Folate; D-Ribose; L-Histidine; L-Proline; Thiamin; L-Tyrosine; Nitrate; BIOT; Mg; L-Phenylalanine; Mn2+; PAN; Na+; Oxaloacetate; Pyridoxol; Phosphate; Ca2+; L-Asparagine; L-Valine; L-Alanine; Co2+; Oxalate; L-Leucine; K+; L-Methionine; Fe2+; Deoxyadenosine; Deoxycytidine; Trithionate; L-Cysteine; Riboflavin; L-Glutamate; PQQH2; Citrate; Cl-; L-Threonine; L-Tryptophan; Nicotinamide; Citrulline; H2O; H+; Nitrite; Menaquinol 8; GLCN; L-Arginine; L-Aspartate; L-Glutamine; Glycine; L-Isoleucine; L-Lysine; L-Serine; D-Glucose.

Boundary reactions, cytosol, leaves the system: Biomass.